A KEGG organism pathway
Organism: Pseudoxanthomonas sp. JC1303
Genes are placed on KEGG's reference pathway by orthology. The organism may not use every step.
Only part of this genome's gene assignments is listed here.

Reactions
  Pantetheine 4'-phosphate <=> Dephospho-CoA. Dephospho-CoA + H2O <=> Pantetheine 4'-phosphate + AMP (R03036, EC 3.6.1.9). Catalysed by nucleoside triphosphate diphosphatase: mazG (ACORQU_01995).

The pathway described above: Pantothenate and CoA biosynthesis - Pseudoxanthomonas sp. JC1303
KEGG pathway psjc00770
Class: Metabolism > Metabolism of cofactors and vitamins
